AGORA2 Enterococcus faecalis 12030: Phenylalanine metabolism
Organism: Enterococcus faecalis 12030
11 reactions and 14 genes.

reaction | equation | compartment | EC | gene rule | PMID
3-deoxy-D-arabino-heptulosonate 7-phosphate synthetase | D-Erythrose 4-phosphate + H2O + Phosphoenolpyruvate → 2-Dehydro-3-deoxy-D-arabino-heptonate 7-phosphate + phosphate | cytosol | 4.1.2.15 | WM5_RS13025 and unknown genes | -
3-dehydroquinate synthase | 2-Dehydro-3-deoxy-D-arabino-heptonate 7-phosphate → 3-Dehydroquinate + phosphate | cytosol | 4.2.3.4 | WM5_RS13030 | -
3-dehydroquinate dehydratase, irreversible | 3-Dehydroquinate → 3-Dehydroshikimate + H2O | cytosol | 4.2.1.10 | WM5_RS13820 | -
shikimate dehydrogenase | 3-Dehydroshikimate + H+ + NADPH ⇌ NADP+ + Shikimate | cytosol | 1.1.1.25 | WM5_RS13020 | -
shikimate kinase | ATP + Shikimate → ADP + H+ + Shikimate 5-phosphate | cytosol | 2.7.1.71 | 1169282.3.1909_1.peg | -
3-phosphoshikimate 1-carboxyvinyltransferase | Phosphoenolpyruvate + Shikimate 5-phosphate ⇌ 5-O-(1-Carboxyvinyl)-3-phosphoshikimate + phosphate | cytosol | 2.5.1.19 | 1169282.3.1908.peg | -
chorismate synthase | 5-O-(1-Carboxyvinyl)-3-phosphoshikimate → chorismate + phosphate | cytosol | 4.2.3.5 | 1169282.3.1906.peg | -
chorismate mutase | chorismate → Prephenate | cytosol | 5.4.99.5 | 1169282.3.1486_10.peg or 1169282.3.250_10.peg | -
L-arogenate:2-oxoglutarate aminotransferase | L-Arogenate + Oxaloacetate ⇌ L-aspartate + Prephenate | cytosol | 2.6.1.57 | 1169282.3.1317_21.peg or 1169282.3.153_21.peg or 1169282.3.2492_21.peg or 1169282.3.546_16_21.peg or 1169282.3.546_16_21.peg | -
prephenate dehydratase | H+ + Prephenate → CO2 + H2O + keto-phenylpyruvate | cytosol | 4.2.1.51 | 1169282.3.1910_13.peg | -
Phenylalanine Transaminase | 2-Oxoglutarate + L-phenylalanine ⇌ L-glutamate + keto-phenylpyruvate | cytosol | 2.6.1.1, 2.6.1.42, 2.6.1.5, 2.6.1.57, 2.6.1.58, 2.6.1.9 | 1169282.3.1317_21.peg or 1169282.3.153_21.peg or 1169282.3.2492_21.peg or 1169282.3.546_16_21.peg or 1169282.3.546_16_21.peg | -

Genes: 1169282.3.1486_10.peg, 1169282.3.250_10.peg, 1169282.3.1906.peg, WM5_RS13025, WM5_RS13030, WM5_RS13820, 1169282.3.1317_21.peg, 1169282.3.153_21.peg, 1169282.3.2492_21.peg, 1169282.3.546_16_21.peg, 1169282.3.1910_13.peg, 1169282.3.1908.peg, WM5_RS13020, 1169282.3.1909_1.peg